Toluene degradation in Cellvibrio japonicus (strain Ueda107)
Subsystem of Path2Models BMID000000140293, a genome-scale metabolic model of Cellvibrio japonicus (strain Ueda107). It holds 4 reactions and 4 genes.
The model assigns no subsystems; reactions are grouped by the KEGG pathway of their KEGG reaction, so a group may be only a fragment of its pathway. Arrows are two-way because the pipeline did not curate directions.

reaction | equation | compartment | EC | gene rule | PMID
MNXR58015_i: dienelactone hydrolase | H2O + 3-Chloro-2-methyldienelactone <-> H(+) + 3-chloro-2-methyl-maleylacetate | intracellular | 3.1.1.45 | CJA_1059 or CJA_2039 | -
MNXR10797_i: dienelactone hydrolase | H2O + 2-chloro-5-methyl-dienelactone <-> H(+) + 2-chloro-5-methyl-maleylacetate | intracellular | 3.1.1.-, 3.1.1.45 | CJA_1059 or CJA_2039 | -
MNXR15357_i: Toluene,NADPH:oxogen oxidoreductase (3-hydroxylating) | H2O + 3-phenylphenol + NADP(+) <-> H(+) + dioxygen + NADPH + toluene | intracellular | 1.14.13.- | CJA_1032 | -
MNXR16220_i: R05599 | H2O + (E)-2-benzylidenesuccinyl-CoA(5-) <-> 2-carboxymethyl-3-hydroxyphenylpropionyl-CoA | intracellular | 4.2.1.- | MetaCyc_GHIT_2401_MONOMER | -

Genes: CJA_1059, CJA_2039, CJA_1032, MetaCyc_GHIT_2401_MONOMER